EMBL GEMs Bacillus mycoides ATCC 6462: Exchange and demand reactions
Organism: Bacillus mycoides ATCC 6462
204 reactions.

Boundary reactions, extracellular space, both ways: D-Glucose; H2O; 2',3'-Cyclic AMP; 2',3'-Cyclic CMP; 2',3'-Cyclic GMP; 2',3'-Cyclic UMP; 2-Dehydro-D-gluconate; H+; 2 Hydroxymethyl phenol; D-Glycerate 2-phosphate; L-Leucine; 3'-AMP; 3'-cmp; 3'-GMP; 3-Methylbutanoic acid; 3-Oxoadipate; 3-Phospho-D-glycerate; 3'-UMP; 4-Hydroxybenzaldehyde; 4-Hydroxybenzoate; L-Alanine; Chloride; L-alanine-D-glutamate-meso-2,6-diaminoheptanedioate-D-alanine; Dextrin; L Arabinitol; 4-Aminobutanoate; Acetoacetate; Acetaldehyde; N-Acetyl-D-glucosamine; Acetate; Choline; N-Acetylneuraminate; Phosphate; Riboflavin; Adenosine; Inosine; Ammonium; 2-Oxoglutarate; L-Malate; D-Alanyl-D-alanine; L-Asparagine; D-Alanine; L-Glutamine; Glycine; L-Serine; L-Arginine; AMP; Cys-Gly; Maltose; Maltotriose; N-Acetyl-D-glucosamine(anhydrous)N-Acetylmuramic acid; D Arabinose; Fe3+; Arbutin; L-Lysine; Ornithine; L-Aspartate; Potassium; L-Proline; Beta-Alanine; Cellobiose; Methanol; Butanesulfonate; Butyrate (n-C4:0); Benzoate; Calcium; 1,5-Diaminopentane; Cellulose (n=4 repeating units); Citrate; Magnesium; Mn2+; Co2+; Zinc; Succinate; Formate; Oxalate; CMP; CO2; L-Carnitine; Cu2+; Cu+; Cyanate; O2; L-Cystathionine; L-Glutamate; Cytidine; Deoxyadenosine; DAMP; Decanoate (n-C10:0); DCMP; Deoxycytidine; DGMP; Deoxyguanosine; D-Lactate; Deoxyribose; D-Serine; DTMP; Deoxyuridine; Celluose (n=500 repeating units, beta-1,4 glc); D-Galacturonate; Ethanolamine; Ethanol; H2; Fe2+; Enterochelin; D-Fructose; Fumarate; Reduced glutathione; D Gluconate; D-Glucuronate; Beta-1,3/1,4-glucan (Barley, n=1500, Glc beta1->3,4 Glc); Beta-1,3/1,4-glucan (Barley, n=6, Glc beta1->3,4 Glc); Beta-1,3/1,4-glucan (Barley, n=4, Glc beta1->3,4 Glc); Glycerol 3-phosphate; Glycine betaine; Glycolate; Glycerol; GMP; Guanosine; Oxidized glutathione; Hydrogen peroxide; Guanine; Hydrogen sulfide; Protoheme; Hexanesulfonate; L-Histidine; 4-Hydroxyphenylacetate; Hydroquinone; Hypoxanthine; Taurine; L-Isoleucine; IMP; Lactose; L-alanine-D-glutamate; L-Lactate; Maltoheptaose; Two linked disacharide pentapeptide murein units (uncrosslinked, middle of chain); Two disacharide linked murein units, pentapeptide crosslinked tetrapeptide (A2pm->D-ala) (middle of chain); Two disacharide linked murein units, pentapeptide corsslinked tripeptide (A2pm->A2pm) (middle of chain); Three linked disacharide pentapeptide murein units (uncrosslinked, middle of chain); Three disacharide linked murein units (pentapeptide crosslinked tetrapeptide (A2pm->D-ala) tetrapeptide corsslinked tetrapeptide (A2pm->D-ala)) (middle of chain); Two disacharide linked murein units, tetrapeptide corsslinked tetrapeptide (A2pm->D-ala) (middle of chain); Three disacharide linked murein units (tetrapeptide crosslinked tetrapeptide (A2pm->D-ala) & tetrapeptide corsslinked tetrapeptide (A2pm->D-ala)) (middle of chain); Two linked disacharide pentapeptide and tetrapeptide murein units (uncrosslinked, middle of chain); Two linked disacharide tetrapeptide murein units (uncrosslinked, middle of chain); Two linked disacharide tetrapeptide and tripeptide murein units (uncrosslinked, middle of chain); Two linked disacharide pentapeptide and tripeptide murein units (uncrosslinked, middle of chain); Melibiose; L-Methionine; L Methionine S oxide.
Boundary reactions, extracellular space, both ways: Molybdate; Undecaprenyl-diphospho-N-acetylmuramoyl-(N-acetylglucosamine)-L-ala-D-glu-meso-2,6-diaminopimeloyl-D-ala-D-ala; Undecaprenyl diphosphate; Methanesulfonate; Nitrous oxide; Nitrogen; NMN; Nitrite; UMP; Nitrate; Nitric oxide; Uridine; Undecaprenyl diphosphate galactose-rhamnose-mannose-abequose-acetyl; Octanoate (n-C8:0); L Ornithine; Phenylacetic acid; Phosphoenolpyruvate; (R)-Pantothenate; Propionate (n-C3:0); Putrescine; Pullulan (n=1200 repeat units, alpha-1,4 and alph-1,6 bounds); Pyruvate; Sulfate; Urate; L-Valine; Raffinose; Ribitol; Spermidine; Urea; D-Ribose; Salmochelin-S2-Fe-III; Salmochelin-S4-Fe-III; Salmochelin-S4; Salmochelin-SX; Salicin; Sulfite; Sulfur; Sucrose; Thiamin; Thymidine; Toluene; Trehalose; Thiosulfate; Undecaprenyl phosphate; Uracil; Xanthine; Xanthosine 5'-phosphate; Xanthosine.
Boundary reactions, cytosol, leaves the system: 4-Hydroxy-benzyl alcohol; 5'-deoxyribose; 4-hydroxy-5-methyl-3(2H)-furanone; Lipoate (protein bound); Molybdate; Siroheme.